Flavonoid, isoflavonoid, and polyphenol metabolism in Campylobacter jejuni subsp jejuni P854
Subsystem of AGORA2 Campylobacter jejuni subsp jejuni P854, a genome-scale metabolic model of Campylobacter jejuni subsp jejuni P854, version 2.01. It holds 13 reactions and 7 genes.

reaction | equation | compartment | EC | gene rule | PMID
Gamma-Coniceine reductase | gamma-Coniceine + Nicotinamide adenine dinucleotide phosphate - reduced <-> Coniine + Nicotinamide adenine dinucleotide phosphate | cytosol | - | WP_002856406.1 | -
hydroxycinnamoyl-CoA:anthocyanidin 3,5-diglucoside 5-O-glucoside-6-O-hydroxycinnamoyltransferase | Caffeoyl-CoA + Pelargonidin 3,5-di-beta-D-glucoside <-> Coenzyme A + proton + Pelargonidin 3-glucoside 5-caffeoylglucoside | cytosol | - | IB90_RS03780 | -
hydroxycinnamoyl-CoA:anthocyanidin 3,5-diglucoside 5-O-glucoside-6-O-hydroxycinnamoyltransferase | Caffeoyl-CoA + Delphinidin 3,5-diglucoside <-> Coenzyme A + Delphinidin 3-glucoside 5-caffoyl-glucoside + proton | cytosol | - | IB90_RS03780 | -
hydroxycinnamoyl-CoA:anthocyanidin 3,5-diglucoside 5-O-glucoside-6-O-hydroxycinnamoyltransferase | 4-coumaroyl-CoA(4-) + Pelargonidin 3,5-di-beta-D-glucoside <-> Pelargonidin 3-O-beta-D-glucoside 5-O-(6-coumaroyl-beta-D-glucoside) + Coenzyme A | cytosol | - | IB90_RS03780 | -
hydroxycinnamoyl-CoA:anthocyanidin 3,5-diglucoside 5-O-glucoside-6-O-hydroxycinnamoyltransferase | 4-coumaroyl-CoA(4-) + Delphinidin 3,5-diglucoside <-> Delphinidin 3-O-beta-D-glucoside 5-O-(6-coumaroyl-beta-D-glucoside) + Coenzyme A | cytosol | - | IB90_RS03780 | -
hydroxycinnamoyl-CoA:anthocyanidin 3,5-diglucoside 5-O-glucoside-6-O-hydroxycinnamoyltransferase | Caffeoyl-CoA + Cyanin <-> Cyanidin 3-glucoside 5-caffeoylglucoside + Coenzyme A + proton | cytosol | - | IB90_RS03780 | -
hydroxycinnamoyl-CoA:anthocyanidin 3,5-diglucoside 5-O-glucoside-6-O-hydroxycinnamoyltransferase | 4-coumaroyl-CoA(4-) + Cyanin <-> Cyanidin 3-O-beta-D-glucoside 5-O-(6-coumaroyl-beta-D-glucoside) + Coenzyme A | cytosol | - | IB90_RS03780 | -
Malonyl-CoA:anthranilate N-malonyltransferase | anthranilate + Malonyl-CoA <-> Coenzyme A + N-Malonylanthranilate | cytosol | - | WP_044261718.1 or IB90_RS08210 | -
(R)-mandelate:NAD+ 2-oxidoreductase | Nicotinamide adenine dinucleotide + (R)-Mandelate <-> Benzoylformate + proton + Nicotinamide adenine dinucleotide - reduced | cytosol | - | WP_002866058.1 or IB90_RS01465 | -
(R)-(+)-Citronellal:NAD+ Oxidoreductase | Water + Nicotinamide adenine dinucleotide + (R)-(+)-Citronellal <-> Citronellate + 2 proton + Nicotinamide adenine dinucleotide - reduced | cytosol | - | WP_002866058.1 or IB90_RS01465 | -
(S)-(-)-Citronellal:NAD+ Oxidoreductase | Water + Nicotinamide adenine dinucleotide + (S)-3,7-Dimethyloct-6-enal <-> Citronellate + 2 proton + Nicotinamide adenine dinucleotide - reduced | cytosol | - | WP_002866058.1 or IB90_RS01465 | -
violaxanthin-neoxanthin isomerase (epoxide-opening) | Violaxanthin <-> Neoxanthin | cytosol | - | WP_002852934.1 | -
violaxanthin-neoxanthin isomerase (epoxide-opening) | 9-cis-Neoxanthin <-> 9-cis-Violaxanthin | cytosol | - | WP_002852934.1 | -

Genes: WP_002856406.1, IB90_RS03780, WP_044261718.1, IB90_RS08210, WP_002866058.1, IB90_RS01465, WP_002852934.1